# Biosynthesis of amino acids - Campylobacter fetus subsp. fetus 04/554
KEGG pathway cft01230
Organism: Campylobacter fetus subsp. fetus 04/554 (Prokaryotes > Bacteria > Campylobacterota > Campylobacter)
Derived from the reference map by orthology, which does not show that the pathway is active here.
Class: Pathway map

[Valine/isoleucine biosynthesis, pyruvate => valine / 2-oxobutanoate => isoleucine (module M00019, complete in this genome)]
(1) Pyruvate => (S)-2-Acetolactate. (S)-2-Acetolactate + CO2 <=> 2 Pyruvate (R00226, EC 2.2.1.6). Catalysed by acetolactate synthase I/II/III large subunit: ilvI (CFF04554_0822); acetolactate synthase I/III small subunit: ilvH (CFF04554_0823).
(2) (S)-2-Acetolactate <=> 3-Hydroxy-3-methyl-2-oxobutanoic acid (R05071, EC 1.1.1.86). Catalysed by ketol-acid reductoisomerase: ilvC (CFF04554_1154).
(3) 3-Hydroxy-3-methyl-2-oxobutanoic acid => (R)-2,3-Dihydroxy-3-methylbutanoate. (R)-2,3-Dihydroxy-3-methylbutanoate + NADP+ <=> 3-Hydroxy-3-methyl-2-oxobutanoic acid + NADPH + H+ (R04440, EC 1.1.1.86). Catalysed by ketol-acid reductoisomerase: ilvC.
Alternative to steps 2-3: (S)-2-Acetolactate => (R)-2,3-Dihydroxy-3-methylbutanoate. (R)-2,3-Dihydroxy-3-methylbutanoate + NADP+ <=> (S)-2-Acetolactate + NADPH + H+ (R04439, EC 1.1.1.86). Catalysed by ketol-acid reductoisomerase: ilvC.
(4) (R)-2,3-Dihydroxy-3-methylbutanoate => 3-Methyl-2-oxobutanoic acid. (R)-2,3-Dihydroxy-3-methylbutanoate <=> 3-Methyl-2-oxobutanoic acid + H2O (R04441, EC 4.2.1.9). Catalysed by dihydroxy-acid dehydratase: ilvD (CFF04554_1748).
(5) 3-Methyl-2-oxobutanoic acid <=> L-Valine. L-Valine + 2-Oxoglutarate <=> 3-Methyl-2-oxobutanoic acid + L-Glutamate (R01214, EC 2.6.1.42). Catalysed by branched-chain amino acid aminotransferase: ilvE (CFF04554_0302).
(6) New starting compound: 2-Oxobutanoate => (S)-2-Aceto-2-hydroxybutanoate. Pyruvate + 2-Oxobutanoate <=> (S)-2-Aceto-2-hydroxybutanoate + CO2 (R08648, EC 2.2.1.6). Catalysed by acetolactate synthase I/II/III large subunit: ilvI; acetolactate synthase I/III small subunit: ilvH.
(7) (S)-2-Aceto-2-hydroxybutanoate <=> (R)-3-Hydroxy-3-methyl-2-oxopentanoate (R05069, EC 1.1.1.86). Catalysed by ketol-acid reductoisomerase: ilvC.
(8) (R)-3-Hydroxy-3-methyl-2-oxopentanoate => (R)-2,3-Dihydroxy-3-methylpentanoate. (R)-2,3-Dihydroxy-3-methylpentanoate + NADP+ <=> (R)-3-Hydroxy-3-methyl-2-oxopentanoate + NADPH + H+ (R05068, EC 1.1.1.86). Catalysed by ketol-acid reductoisomerase: ilvC.
(9) (R)-2,3-Dihydroxy-3-methylpentanoate => (S)-3-Methyl-2-oxopentanoic acid. (R)-2,3-Dihydroxy-3-methylpentanoate <=> (S)-3-Methyl-2-oxopentanoic acid + H2O (R05070, EC 4.2.1.9). Catalysed by dihydroxy-acid dehydratase: ilvD.
(10) (S)-3-Methyl-2-oxopentanoic acid <=> L-Isoleucine. L-Isoleucine + 2-Oxoglutarate <=> (S)-3-Methyl-2-oxopentanoic acid + L-Glutamate (R02199, EC 2.6.1.42). Catalysed by branched-chain amino acid aminotransferase: ilvE.

[Lysine biosynthesis, succinyl-DAP pathway, aspartate => lysine (module M00016, complete in this genome)]
(1) L-Aspartate => 4-Phospho-L-aspartate. ATP + L-Aspartate <=> ADP + 4-Phospho-L-aspartate (R00480, EC 2.7.2.4). Catalysed by aspartate kinase: lysC (CFF04554_1143).
(2) 4-Phospho-L-aspartate => L-Aspartate 4-semialdehyde. L-Aspartate 4-semialdehyde + Orthophosphate + NADP+ <=> 4-Phospho-L-aspartate + NADPH + H+ (R02291, EC 1.2.1.11). Catalysed by aspartate-semialdehyde dehydrogenase: asd (CFF04554_1474).
(3) L-Aspartate 4-semialdehyde => (2S,4S)-4-Hydroxy-2,3,4,5-tetrahydrodipicolinate. L-Aspartate 4-semialdehyde + Pyruvate <=> (2S,4S)-4-Hydroxy-2,3,4,5-tetrahydrodipicolinate + H2O (R10147, EC 4.3.3.7). Catalysed by 4-hydroxy-tetrahydrodipicolinate synthase: dapA (CFF04554_0791).
(4) (2S,4S)-4-Hydroxy-2,3,4,5-tetrahydrodipicolinate => 2,3,4,5-Tetrahydrodipicolinate. 2,3,4,5-Tetrahydrodipicolinate + NAD+ + H2O <=> (2S,4S)-4-Hydroxy-2,3,4,5-tetrahydrodipicolinate + NADH + H+ (R04198, EC 1.17.1.8). Catalysed by 4-hydroxy-tetrahydrodipicolinate reductase: dapB (CFF04554_0296). Alternatively: 2,3,4,5-Tetrahydrodipicolinate + NADP+ + H2O <=> (2S,4S)-4-Hydroxy-2,3,4,5-tetrahydrodipicolinate + NADPH + H+ (R04199, EC 1.17.1.8). Catalysed by 4-hydroxy-tetrahydrodipicolinate reductase: dapB.
(5) 2,3,4,5-Tetrahydrodipicolinate => N-Succinyl-2-L-amino-6-oxoheptanedioate. Succinyl-CoA + 2,3,4,5-Tetrahydrodipicolinate + H2O <=> CoA + N-Succinyl-2-L-amino-6-oxoheptanedioate (R04365, EC 2.3.1.117). Catalysed by 2,3,4,5-tetrahydropyridine-2,6-dicarboxylate N-succinyltransferase: dapD (CFF04554_0411).
(6) N-Succinyl-2-L-amino-6-oxoheptanedioate => N-Succinyl-LL-2,6-diaminoheptanedioate. N-Succinyl-LL-2,6-diaminoheptanedioate + 2-Oxoglutarate <=> N-Succinyl-2-L-amino-6-oxoheptanedioate + L-Glutamate (R04475, EC 2.6.1.17). Catalysed by acetylornithine/N-succinyldiaminopimelate aminotransferase: argD (CFF04554_0926).
(7) N-Succinyl-LL-2,6-diaminoheptanedioate => LL-2,6-Diaminoheptanedioate. N-Succinyl-LL-2,6-diaminoheptanedioate + H2O <=> Succinate + LL-2,6-Diaminoheptanedioate (R02734, EC 3.5.1.18). Catalysed by succinyl-diaminopimelate desuccinylase: dapE (CFF04554_0620).
(8) LL-2,6-Diaminoheptanedioate <=> meso-2,6-Diaminoheptanedioate (R02735, EC 5.1.1.7). Catalysed by diaminopimelate epimerase: dapF (CFF04554_1766).
(9) meso-2,6-Diaminoheptanedioate => L-Lysine. meso-2,6-Diaminoheptanedioate <=> L-Lysine + CO2 (R00451, EC 4.1.1.20). Catalysed by diaminopimelate decarboxylase: lysA (CFF04554_0271).

[Histidine biosynthesis, PRPP => histidine (module M00026, complete in this genome)]
(1) 5-Phospho-alpha-D-ribose 1-diphosphate => 1-(5-Phospho-D-ribosyl)-ATP. 1-(5-Phospho-D-ribosyl)-ATP + Diphosphate <=> ATP + 5-Phospho-alpha-D-ribose 1-diphosphate (R01071, EC 2.4.2.17). Catalysed by ATP phosphoribosyltransferase: hisG (CFF04554_1178).
(2) 1-(5-Phospho-D-ribosyl)-ATP => Phosphoribosyl-AMP. 1-(5-Phospho-D-ribosyl)-ATP + H2O <=> Phosphoribosyl-AMP + Diphosphate (R04035, EC 3.6.1.31). Catalysed by phosphoribosyl-AMP cyclohydrolase / phosphoribosyl-ATP pyrophosphohydrolase: hisIE (CFF04554_0300).
(3) Phosphoribosyl-AMP => 5-(5-Phospho-D-ribosylaminoformimino)-1-(5-phosphoribosyl)-imidazole-4-carboxamide. Phosphoribosyl-AMP + H2O <=> 5-(5-Phospho-D-ribosylaminoformimino)-1-(5-phosphoribosyl)-imidazole-4-carboxamide (R04037, EC 3.5.4.19). Catalysed by phosphoribosyl-AMP cyclohydrolase / phosphoribosyl-ATP pyrophosphohydrolase: hisIE.
(4) 5-(5-Phospho-D-ribosylaminoformimino)-1-(5-phosphoribosyl)-imidazole-4-carboxamide <=> N-(5'-Phospho-D-1'-ribulosylformimino)-5-amino-1-(5''-phospho-D-ribosyl)-4-imidazolecarboxamide (R04640, EC 5.3.1.16). Catalysed by phosphoribosylformimino-5-aminoimidazole carboxamide ribotide isomerase: hisA (CFF04554_1367).
(5) N-(5'-Phospho-D-1'-ribulosylformimino)-5-amino-1-(5''-phospho-D-ribosyl)-4-imidazolecarboxamide => D-erythro-1-(Imidazol-4-yl)glycerol 3-phosphate. N-(5'-Phospho-D-1'-ribulosylformimino)-5-amino-1-(5''-phospho-D-ribosyl)-4-imidazolecarboxamide + L-Glutamine <=> D-erythro-1-(Imidazol-4-yl)glycerol 3-phosphate + 1-(5'-Phosphoribosyl)-5-amino-4-imidazolecarboxamide + L-Glutamate (R04558, EC 4.3.2.10). Catalysed by imidazole glycerol-phosphate synthase subunit HisF: hisF (CFF04554_1805); imidazole glycerol-phosphate synthase subunit HisH: hisH (CFF04554_1368).
(6) D-erythro-1-(Imidazol-4-yl)glycerol 3-phosphate => 3-(Imidazol-4-yl)-2-oxopropyl phosphate. D-erythro-1-(Imidazol-4-yl)glycerol 3-phosphate <=> 3-(Imidazol-4-yl)-2-oxopropyl phosphate + H2O (R03457, EC 4.2.1.19). Catalysed by imidazoleglycerol-phosphate dehydratase: hisB (CFF04554_1216).
(7) 3-(Imidazol-4-yl)-2-oxopropyl phosphate => L-Histidinol phosphate. L-Histidinol phosphate + 2-Oxoglutarate <=> 3-(Imidazol-4-yl)-2-oxopropyl phosphate + L-Glutamate (R03243, EC 2.6.1.9). Catalysed by histidinol-phosphate aminotransferase: hisC (CFF04554_0268).
(8) L-Histidinol phosphate => L-Histidinol. L-Histidinol phosphate + H2O <=> L-Histidinol + Orthophosphate (R03013, EC 3.1.3.15). Catalysed by histidinol-phosphatase (PHP family): hisJ (CFF04554_1041).
(9) L-Histidinol => L-Histidinal. L-Histidinol + NAD+ <=> L-Histidinal + NADH + H+ (R03012, EC 1.1.1.23). Catalysed by histidinol dehydrogenase: hisD (CFF04554_0511).
(10) L-Histidinal => L-Histidine. L-Histidinal + H2O + NAD+ <=> L-Histidine + NADH + H+ (R01163, EC 1.1.1.23). Catalysed by histidinol dehydrogenase: hisD.

[Shikimate pathway, phosphoenolpyruvate + erythrose-4P => chorismate (module M00022, complete in this genome)]
(1) Phosphoenolpyruvate + D-Erythrose 4-phosphate => 2-Dehydro-3-deoxy-D-arabino-heptonate 7-phosphate. Phosphoenolpyruvate + D-Erythrose 4-phosphate + H2O <=> 2-Dehydro-3-deoxy-D-arabino-heptonate 7-phosphate + Orthophosphate (R01826, EC 2.5.1.54). Catalysed by 3-deoxy-7-phosphoheptulonate synthase: aroG (CFF04554_0626).
(2) 2-Dehydro-3-deoxy-D-arabino-heptonate 7-phosphate => 3-Dehydroquinate. 2-Dehydro-3-deoxy-D-arabino-heptonate 7-phosphate <=> 3-Dehydroquinate + Orthophosphate (R03083, EC 4.2.3.4). Catalysed by 3-dehydroquinate synthase: aroB (CFF04554_0860).
(3) 3-Dehydroquinate => 3-Dehydroshikimate. 3-Dehydroquinate <=> 3-Dehydroshikimate + H2O (R03084, EC 4.2.1.10). Catalysed by 3-dehydroquinate dehydratase II: aroD (CFF04554_1517).
(4) 3-Dehydroshikimate => Shikimate. Shikimate + NADP+ <=> 3-Dehydroshikimate + NADPH + H+ (R02413, EC 1.1.1.25). Catalysed by shikimate dehydrogenase: aroE (CFF04554_1165).
(5) Shikimate => Shikimate 3-phosphate. ATP + Shikimate <=> ADP + Shikimate 3-phosphate (R02412, EC 2.7.1.71). Catalysed by shikimate kinase: aroK (CFF04554_1357).
(6) Shikimate 3-phosphate => 5-O-(1-Carboxyvinyl)-3-phosphoshikimate. Phosphoenolpyruvate + Shikimate 3-phosphate <=> Orthophosphate + 5-O-(1-Carboxyvinyl)-3-phosphoshikimate (R03460, EC 2.5.1.19). Catalysed by 3-phosphoshikimate 1-carboxyvinyltransferase: aroA (CFF04554_1279).
(7) 5-O-(1-Carboxyvinyl)-3-phosphoshikimate => Chorismate. 5-O-(1-Carboxyvinyl)-3-phosphoshikimate <=> Chorismate + Orthophosphate (R01714, EC 4.2.3.5). Catalysed by chorismate synthase: aroC (CFF04554_1737).

[Tryptophan biosynthesis, chorismate => tryptophan (module M00023, complete in this genome)]
(1) Chorismate => Anthranilate. Chorismate + Ammonia <=> Anthranilate + Pyruvate + H2O (R00985, EC 4.1.3.27). Catalysed by anthranilate synthase component I: trpE (CFF04554_0349); anthranilate synthase/phosphoribosyltransferase: trpDG (CFF04554_0350). Alternatively: Chorismate + L-Glutamine <=> Anthranilate + Pyruvate + L-Glutamate (R00986, EC 4.1.3.27). Catalysed by anthranilate synthase component I: trpE; anthranilate synthase/phosphoribosyltransferase: trpDG.
(2) Anthranilate => N-(5-Phospho-D-ribosyl)anthranilate. N-(5-Phospho-D-ribosyl)anthranilate + Diphosphate <=> Anthranilate + 5-Phospho-alpha-D-ribose 1-diphosphate (R01073, EC 2.4.2.18). Catalysed by anthranilate synthase/phosphoribosyltransferase: trpDG.
(3) N-(5-Phospho-D-ribosyl)anthranilate <=> 1-(2-Carboxyphenylamino)-1-deoxy-D-ribulose 5-phosphate (R03509, EC 5.3.1.24). Catalysed by phosphoribosylanthranilate isomerase: trpF (CFF04554_0351).
(4) 1-(2-Carboxyphenylamino)-1-deoxy-D-ribulose 5-phosphate => Indoleglycerol phosphate. 1-(2-Carboxyphenylamino)-1-deoxy-D-ribulose 5-phosphate <=> Indoleglycerol phosphate + CO2 + H2O (R03508, EC 4.1.1.48). Catalysed by indole-3-glycerol phosphate synthase: trpC (CFF04554_0633).
(5) Indoleglycerol phosphate => L-Tryptophan. L-Serine + Indoleglycerol phosphate <=> L-Tryptophan + D-Glyceraldehyde 3-phosphate + H2O (R02722, EC 4.2.1.20). Catalysed by tryptophan synthase alpha chain: trpA (CFF04554_0353); tryptophan synthase beta chain: trpB (CFF04554_0352).

[Glycolysis, core module involving three-carbon compounds (module M00002, complete in this genome)]
(1) Glycerone phosphate <=> D-Glyceraldehyde 3-phosphate. D-Glyceraldehyde 3-phosphate <=> Glycerone phosphate (R01015, EC 5.3.1.1). Catalysed by triosephosphate isomerase (TIM): tpiA (CFF04554_1440).
(2) D-Glyceraldehyde 3-phosphate <=> 3-Phospho-D-glyceroyl phosphate. D-Glyceraldehyde 3-phosphate + Orthophosphate + NAD+ <=> 3-Phospho-D-glyceroyl phosphate + NADH + H+ (R01061, EC 1.2.1.12). Catalysed by glyceraldehyde 3-phosphate dehydrogenase (phosphorylating): gapA (CFF04554_1442).
(3) 3-Phospho-D-glyceroyl phosphate <=> 3-Phospho-D-glycerate. ATP + 3-Phospho-D-glycerate <=> ADP + 3-Phospho-D-glyceroyl phosphate (R01512, EC 2.7.2.3). Catalysed by phosphoglycerate kinase: pgk (CFF04554_1441).
(4) 3-Phospho-D-glycerate <=> 2-Phospho-D-glycerate. 2-Phospho-D-glycerate <=> 3-Phospho-D-glycerate (R01518, EC 5.4.2.12). Catalysed by 2,3-bisphosphoglycerate-independent phosphoglycerate mutase: pgm (CFF04554_1376).
(5) 2-Phospho-D-glycerate <=> Phosphoenolpyruvate. 2-Phospho-D-glycerate <=> Phosphoenolpyruvate + H2O (R00658, EC 4.2.1.11). Catalysed by enolase 1/2/3: eno (CFF04554_0201).
(6) Phosphoenolpyruvate => Pyruvate. ATP + Pyruvate <=> ADP + Phosphoenolpyruvate (R00200, EC 2.7.1.40). Catalysed by pyruvate kinase: pykF (CFF04554_0623).

[Threonine biosynthesis, aspartate => homoserine => threonine (module M00018, complete in this genome)]
(1) L-Aspartate => 4-Phospho-L-aspartate. Reaction R00480 (lysC), as in step 1 of module M00016.
(2) 4-Phospho-L-aspartate => L-Aspartate 4-semialdehyde. Reaction R02291 (asd), as in step 2 of module M00016.
(3) L-Aspartate 4-semialdehyde => L-Homoserine. L-Homoserine + NAD+ <=> L-Aspartate 4-semialdehyde + NADH + H+ (R01773, EC 1.1.1.3). Catalysed by homoserine dehydrogenase: CFF04554_0291. Alternatively: L-Homoserine + NADP+ <=> L-Aspartate 4-semialdehyde + NADPH + H+ (R01775, EC 1.1.1.3). Catalysed by homoserine dehydrogenase: CFF04554_0291.
(4) L-Homoserine => O-Phospho-L-homoserine. ATP + L-Homoserine <=> ADP + O-Phospho-L-homoserine (R01771, EC 2.7.1.39). Catalysed by homoserine kinase: thrB (CFF04554_1507).
(5) O-Phospho-L-homoserine => L-Threonine. O-Phospho-L-homoserine + H2O <=> L-Threonine + Orthophosphate (R01466, EC 4.2.3.1). Catalysed by threonine synthase: thrC (CFF04554_1068).

[Ornithine biosynthesis, glutamate => ornithine (module M00028, complete in this genome)]
(1) L-Glutamate => N-Acetyl-L-glutamate. Acetyl-CoA + L-Glutamate <=> CoA + N-Acetyl-L-glutamate (R00259, EC 2.3.1.1). Catalysed by amino-acid N-acetyltransferase: CFF04554_1211; glutamate N-acetyltransferase / amino-acid N-acetyltransferase: argJ (CFF04554_0971).
(2) N-Acetyl-L-glutamate => N-Acetyl-L-glutamate 5-phosphate. ATP + N-Acetyl-L-glutamate <=> ADP + N-Acetyl-L-glutamate 5-phosphate (R02649, EC 2.7.2.8). Catalysed by acetylglutamate kinase: argB (CFF04554_1067).
(3) N-Acetyl-L-glutamate 5-phosphate => N-Acetyl-L-glutamate 5-semialdehyde. N-Acetyl-L-glutamate 5-semialdehyde + Orthophosphate + NADP+ <=> N-Acetyl-L-glutamate 5-phosphate + NADPH + H+ (R03443, EC 1.2.1.38). Catalysed by N-acetyl-gamma-glutamyl-phosphate reductase: argC (CFF04554_0328).
(4) N-Acetyl-L-glutamate 5-semialdehyde => N-Acetylornithine. N-Acetylornithine + 2-Oxoglutarate <=> N-Acetyl-L-glutamate 5-semialdehyde + L-Glutamate (R02283, EC 2.6.1.11). Catalysed by acetylornithine/N-succinyldiaminopimelate aminotransferase: argD.
(5) N-Acetylornithine => L-Ornithine. N-Acetylornithine + L-Glutamate <=> L-Ornithine + N-Acetyl-L-glutamate (R02282, EC 2.3.1.35). Catalysed by glutamate N-acetyltransferase / amino-acid N-acetyltransferase: argJ.

[Pentose phosphate pathway, non-oxidative phase, fructose-6P => ribose-5P (module M00007, complete in this genome)]
(1) D-Fructose 6-phosphate + D-Glyceraldehyde 3-phosphate <=> D-Erythrose 4-phosphate + D-Xylulose 5-phosphate (R01067, EC 2.2.1.1). Catalysed by transketolase: tkt (CFF04554_0069), CFF04554_1597, CFF04554_1598.
(2) D-Erythrose 4-phosphate + D-Fructose 6-phosphate <=> Sedoheptulose 7-phosphate + D-Glyceraldehyde 3-phosphate. Sedoheptulose 7-phosphate + D-Glyceraldehyde 3-phosphate <=> D-Erythrose 4-phosphate + D-Fructose 6-phosphate (R08575, EC 2.2.1.2). Catalysed by transaldolase: tal (CFF04554_0334).
(3) Sedoheptulose 7-phosphate + D-Glyceraldehyde 3-phosphate <=> D-Ribose 5-phosphate + D-Xylulose 5-phosphate (R01641, EC 2.2.1.1). Catalysed by transketolase: tkt, CFF04554_1597, CFF04554_1598.
(4) D-Xylulose 5-phosphate <=> D-Ribulose 5-phosphate. D-Ribulose 5-phosphate <=> D-Xylulose 5-phosphate (R01529, EC 5.1.3.1). Catalysed by ribulose-phosphate 3-epimerase: rpe (CFF04554_0867).
(5) D-Ribulose 5-phosphate <=> D-Ribose 5-phosphate. D-Ribose 5-phosphate <=> D-Ribulose 5-phosphate (R01056, EC 5.3.1.6). Catalysed by ribose 5-phosphate isomerase B: rpiB (CFF04554_1198).

[Serine biosynthesis, glycerate-3P => serine (module M00020, complete in this genome)]
(1) 3-Phospho-D-glycerate <=> 3-Phosphonooxypyruvate. 3-Phospho-D-glycerate + NAD+ <=> 3-Phosphonooxypyruvate + NADH + H+ (R01513, EC 1.1.1.95). Catalysed by D-3-phosphoglycerate dehydrogenase / 2-oxoglutarate reductase: serA (CFF04554_1275).
(2) 3-Phosphonooxypyruvate <=> O-Phospho-L-serine. O-Phospho-L-serine + 2-Oxoglutarate <=> 3-Phosphonooxypyruvate + L-Glutamate (R04173, EC 2.6.1.52). Catalysed by phosphoserine aminotransferase: serC (CFF04554_0254).
(3) O-Phospho-L-serine => L-Serine. O-Phospho-L-serine + H2O <=> L-Serine + Orthophosphate (R00582, EC 3.1.3.3). Catalysed by phosphoserine phosphatase: serB (CFF04554_0333).

[Citrate cycle, first carbon oxidation, oxaloacetate => 2-oxoglutarate (module M00010, complete in this genome)]
(1) Oxaloacetate + Acetyl-CoA => Citrate. Citrate + CoA <=> Acetyl-CoA + H2O + Oxaloacetate (R00351, EC 2.3.3.1). Catalysed by citrate synthase: gltA (CFF04554_0179).
(2) Citrate => Isocitrate. Citrate <=> cis-Aconitate + H2O (R01325, EC 4.2.1.3). Catalysed by aconitate hydratase 2 / 2-methylisocitrate dehydratase: acnB (CFF04554_0987). Then: Isocitrate <=> cis-Aconitate + H2O (R01900, EC 4.2.1.3). Catalysed by aconitate hydratase 2 / 2-methylisocitrate dehydratase: acnB. Alternatively: Citrate <=> Isocitrate (R01324, EC 4.2.1.3). Catalysed by aconitate hydratase 2 / 2-methylisocitrate dehydratase: acnB.
(3) Isocitrate => 2-Oxoglutarate. Isocitrate + NADP+ <=> Oxalosuccinate + NADPH + H+ (R01899, EC 1.1.1.42). Catalysed by isocitrate dehydrogenase: icd (CFF04554_0914). Then: Oxalosuccinate <=> 2-Oxoglutarate + CO2 (R00268, EC 1.1.1.42). Catalysed by isocitrate dehydrogenase: icd. Alternatively: Isocitrate + NADP+ <=> 2-Oxoglutarate + CO2 + NADPH + H+ (R00267, EC 1.1.1.42). Catalysed by isocitrate dehydrogenase: icd.

[Proline biosynthesis, glutamate => proline (module M00015, complete in this genome)]
(1) L-Glutamate => L-Glutamyl 5-phosphate. ATP + L-Glutamate <=> ADP + L-Glutamyl 5-phosphate (R00239, EC 2.7.2.11). Catalysed by glutamate 5-kinase: proB (CFF04554_1547).
(2) L-Glutamyl 5-phosphate => L-Glutamate 5-semialdehyde. L-Glutamate 5-semialdehyde + Orthophosphate + NADP+ <=> L-Glutamyl 5-phosphate + NADPH + H+ (R03313, EC 1.2.1.41). Catalysed by glutamate-5-semialdehyde dehydrogenase: proA (CFF04554_0627).
(3) L-Glutamate 5-semialdehyde => (S)-1-Pyrroline-5-carboxylate. L-Glutamate 5-semialdehyde <=> (S)-1-Pyrroline-5-carboxylate + H2O (R03314). Non-enzymatic.
(4) (S)-1-Pyrroline-5-carboxylate => L-Proline. L-Proline + NADP+ <=> (S)-1-Pyrroline-5-carboxylate + NADPH + H+ (R01251, EC 1.5.1.2). Catalysed by pyrroline-5-carboxylate reductase: proC (CFF04554_1578).

[Arginine biosynthesis, ornithine => arginine (module M00844, complete in this genome)]
(1) Carbamoyl phosphate + L-Ornithine => L-Citrulline. Carbamoyl phosphate + L-Ornithine <=> Orthophosphate + L-Citrulline (R01398, EC 2.1.3.3). Catalysed by ornithine carbamoyltransferase: argF (CFF04554_1582).
(2) L-Citrulline + L-Aspartate => N-(L-Arginino)succinate. ATP + L-Citrulline + L-Aspartate <=> AMP + Diphosphate + N-(L-Arginino)succinate (R01954, EC 6.3.4.5). Catalysed by argininosuccinate synthase: argG (CFF04554_0848).
(3) N-(L-Arginino)succinate => L-Arginine + Fumarate. N-(L-Arginino)succinate <=> Fumarate + L-Arginine (R01086, EC 4.3.2.1). Catalysed by argininosuccinate lyase: argH (CFF04554_1321).

[Cysteine biosynthesis, serine => cysteine (module M00021, complete in this genome)]
(1) L-Serine => O-Acetyl-L-serine. L-Serine + Acetyl-CoA <=> O-Acetyl-L-serine + CoA (R00586, EC 2.3.1.30). Catalysed by serine O-acetyltransferase: cysE (CFF04554_0899).
(2) O-Acetyl-L-serine + Hydrogen sulfide => L-Cysteine. O-Acetyl-L-serine + Hydrogen sulfide <=> L-Cysteine + Acetate (R00897, EC 2.5.1.47). Catalysed by cysteine synthase: cysK (CFF04554_0922).

[Methionine biosynthesis, aspartate => homoserine => methionine (module M00017, partly present)]
(1) L-Aspartate => 4-Phospho-L-aspartate. Reaction R00480 (lysC), as in step 1 of module M00016.
(2) 4-Phospho-L-aspartate => L-Aspartate 4-semialdehyde. Reaction R02291 (asd), as in step 2 of module M00016.
(3) L-Aspartate 4-semialdehyde => L-Homoserine. Reaction R01773 (CFF04554_0291), as in step 3 of module M00018. Alternatively: Reaction R01775 (CFF04554_0291), as in step 3 of module M00018.
(4) L-Homoserine => O-Succinyl-L-homoserine. Succinyl-CoA + L-Homoserine <=> CoA + O-Succinyl-L-homoserine (R01777, EC 2.3.1.46). Catalysed by homoserine O-acetyltransferase/O-succinyltransferase: metX (CFF04554_0606).
(5) O-Succinyl-L-homoserine => L-Cystathionine. Reaction R03260. No gene is listed for this step.
(6) From the product of step 3: L-Homoserine => O-Phospho-L-homoserine. Reaction R01771 (thrB), as in step 4 of module M00018.
(7) O-Phospho-L-homoserine => L-Cystathionine. Reaction R13363. No gene is listed for this step.
(8) L-Cystathionine => L-Homocysteine. Reaction R01286. No gene is listed for this step.
(9) L-Homocysteine => L-Methionine. 5-Methyltetrahydropteroyltri-L-glutamate + L-Homocysteine <=> Tetrahydropteroyltri-L-glutamate + L-Methionine (R04405, EC 2.1.1.14). Catalysed by 5-methyltetrahydropteroyltriglutamate--homocysteine methyltransferase: metE (CFF04554_0881).

[Tyrosine biosynthesis, chorismate => HPP => tyrosine (module M00025, partly present)]
(1) Chorismate <=> Prephenate (R01715, EC 5.4.99.5). Catalysed by chorismate mutase / prephenate dehydratase: pheA (CFF04554_0269).
(2) Prephenate => 3-(4-Hydroxyphenyl)pyruvate. Prephenate + NAD+ <=> 3-(4-Hydroxyphenyl)pyruvate + CO2 + NADH + H+ (R01728, EC 1.3.1.12). Catalysed by prephenate dehydrogenase: tyrA (CFF04554_1512).
(3) 3-(4-Hydroxyphenyl)pyruvate => L-Tyrosine. L-Tyrosine + 2-Oxoglutarate <=> 3-(4-Hydroxyphenyl)pyruvate + L-Glutamate (R00734, EC 2.6.1.1, 2.6.1.9). Catalysed by aspartate aminotransferase: aspB (CFF04554_0900); histidinol-phosphate aminotransferase: hisC.

[Isoleucine biosynthesis, pyruvate => 2-oxobutanoate (module M00535, partly present)]
(1) Pyruvate => (R)-2-Methylmalate. Reaction R07399. No gene is listed for this step.
(2) (R)-2-Methylmalate => 2-Methylmaleate. (R)-2-Methylmalate <=> 2-Methylmaleate + H2O (R03896, EC 4.2.1.35). Catalysed by 3-isopropylmalate/(R)-2-methylmalate dehydratase large subunit: leuC (CFF04554_0196); 3-isopropylmalate/(R)-2-methylmalate dehydratase small subunit: leuD (CFF04554_1010).
(3) 2-Methylmaleate => D-erythro-3-Methylmalate. 2-Methylmaleate + H2O <=> D-erythro-3-Methylmalate (R03898, EC 4.2.1.35). Catalysed by 3-isopropylmalate/(R)-2-methylmalate dehydratase large subunit: leuC; 3-isopropylmalate/(R)-2-methylmalate dehydratase small subunit: leuD.
(4) D-erythro-3-Methylmalate => 2-Oxobutanoate. 2-Oxobutanoate + CO2 + NADH + H+ <=> D-erythro-3-Methylmalate + NAD+ (R00994, EC 1.1.1.85). Catalysed by 3-isopropylmalate dehydrogenase: leuB (CFF04554_1009).

[Further reactions]
L-Threonine => 2-Oxobutanoate. L-Threonine <=> 2-Oxobutanoate + Ammonia (R00996, EC 4.3.1.19). Catalysed by threonine dehydratase: ilvA (CFF04554_0751).
L-Methionine => S-Adenosyl-L-methionine. Orthophosphate + Diphosphate + S-Adenosyl-L-methionine <=> ATP + L-Methionine + H2O (R00177, EC 2.5.1.6). Catalysed by S-adenosylmethionine synthetase: metK (CFF04554_0729).
S-Ribosyl-L-homocysteine => L-Homocysteine. S-Ribosyl-L-homocysteine <=> (S)-4,5-Dihydroxypentane-2,3-dione + L-Homocysteine (R01291, EC 4.4.1.21). Catalysed by S-ribosylhomocysteine lyase: luxS (CFF04554_0113).
D-Fructose 1,6-bisphosphate <=> D-Glyceraldehyde 3-phosphate. D-Fructose 1,6-bisphosphate <=> Glycerone phosphate + D-Glyceraldehyde 3-phosphate (R01068, EC 4.1.2.13). Catalysed by fructose-bisphosphate aldolase, class II: fbaA (CFF04554_0507).
Prephenate => Phenylpyruvate. Prephenate <=> Phenylpyruvate + H2O + CO2 (R01373, EC 4.2.1.51). Catalysed by chorismate mutase / prephenate dehydratase: pheA.
Phenylpyruvate => L-Phenylalanine. L-Phenylalanine + 2-Oxoglutarate <=> Phenylpyruvate + L-Glutamate (R00694, EC 2.6.1.1, 2.6.1.9). Catalysed by aspartate aminotransferase: aspB; histidinol-phosphate aminotransferase: hisC.
L-Arogenate => L-Phenylalanine. L-Arogenate <=> L-Phenylalanine + H2O + CO2 (R00691, EC 4.2.1.51). Catalysed by chorismate mutase / prephenate dehydratase: pheA.
D-Ribose 5-phosphate => 5-Phospho-alpha-D-ribose 1-diphosphate. ATP + D-Ribose 5-phosphate <=> AMP + 5-Phospho-alpha-D-ribose 1-diphosphate (R01049, EC 2.7.6.1). Catalysed by ribose-phosphate pyrophosphokinase: prs (CFF04554_1489).
Pyruvate => Oxaloacetate. ATP + Pyruvate + HCO3- <=> ADP + Orthophosphate + Oxaloacetate (R00344, EC 6.4.1.1). Catalysed by pyruvate carboxylase subunit A: pycA (CFF04554_0685); pyruvate carboxylase subunit B: pycB (CFF04554_1319).
3-Methyl-2-oxobutanoic acid => alpha-Isopropylmalate. alpha-Isopropylmalate + CoA <=> Acetyl-CoA + 3-Methyl-2-oxobutanoic acid + H2O (R01213, EC 2.3.3.13). Catalysed by 2-isopropylmalate synthase: CFF04554_0699, leuA (CFF04554_1361).
alpha-Isopropylmalate => (2R,3S)-3-Isopropylmalate. (2R,3S)-3-Isopropylmalate <=> alpha-Isopropylmalate (R10170, EC 4.2.1.33). Catalysed by 3-isopropylmalate/(R)-2-methylmalate dehydratase large subunit: leuC; 3-isopropylmalate/(R)-2-methylmalate dehydratase small subunit: leuD.
(2R,3S)-3-Isopropylmalate => 4-Methyl-2-oxopentanoate. (2R,3S)-3-Isopropylmalate + NAD+ <=> 4-Methyl-2-oxopentanoate + CO2 + NADH + H+ (R10052, EC 1.1.1.85). Catalysed by 3-isopropylmalate dehydrogenase: leuB.
L-Aspartate <=> Oxaloacetate. L-Aspartate + 2-Oxoglutarate <=> Oxaloacetate + L-Glutamate (R00355, EC 2.6.1.1). Catalysed by aspartate aminotransferase: aspB.
L-Aspartate => L-Asparagine. ATP + L-Aspartate + L-Glutamine + H2O <=> AMP + Diphosphate + L-Asparagine + L-Glutamate (R00578, EC 6.3.5.4). Catalysed by asparagine synthase (glutamine-hydrolysing): CFF04554_1613, CFF04554_1619.
L-Glutamate => L-Glutamine. ATP + L-Glutamate + Ammonia <=> ADP + Orthophosphate + L-Glutamine (R00253, EC 6.3.1.2). Catalysed by glutamine synthetase: glnA (CFF04554_1042).
L-Glutamine => L-Glutamate. 2 L-Glutamate + NADP+ <=> L-Glutamine + 2-Oxoglutarate + NADPH + H+ (R00114, EC 1.4.1.13). Catalysed by glutamate synthase (NADPH) large chain: gltB (CFF04554_1499); glutamate synthase (NADPH) small chain: gltD (CFF04554_1498).
Glycine <=> L-Serine. 5,10-Methylenetetrahydrofolate + Glycine + H2O <=> Tetrahydrofolate + L-Serine (R00945, EC 2.1.2.1). Catalysed by glycine hydroxymethyltransferase: glyA (CFF04554_1168).
L-Serine => Pyruvate. L-Serine <=> Pyruvate + Ammonia (R00220, EC 4.3.1.19). Catalysed by threonine dehydratase: ilvA.
(S)-1-Pyrroline-5-carboxylate => L-Proline. L-Proline + NAD+ <=> (S)-1-Pyrroline-5-carboxylate + NADH + H+ (R01248, EC 1.5.1.2). Catalysed by pyrroline-5-carboxylate reductase: proC.
O-Phospho-L-serine => L-Cysteine. O-Phospho-L-serine + Hydrogen sulfide <=> L-Cysteine + Orthophosphate (R07274, EC 2.5.1.47). Catalysed by cysteine synthase: cysK.
L-Histidinol => L-Histidine. L-Histidinol + 2 NAD+ + H2O <=> L-Histidine + 2 NADH + 2 H+ (R01158, EC 1.1.1.23). Catalysed by histidinol dehydrogenase: hisD.
L-Leucine <=> 4-Methyl-2-oxopentanoate. L-Leucine + 2-Oxoglutarate <=> 4-Methyl-2-oxopentanoate + L-Glutamate (R01090, EC 2.6.1.42). Catalysed by branched-chain amino acid aminotransferase: ilvE.

[Modules complete in this genome]
Valine/isoleucine biosynthesis, pyruvate => valine / 2-oxobutanoate => isoleucine (M00019)
Serine biosynthesis, glycerate-3P => serine (M00020)
Cysteine biosynthesis, serine => cysteine (M00021)
Shikimate pathway, phosphoenolpyruvate + erythrose-4P => chorismate (M00022)
Tryptophan biosynthesis, chorismate => tryptophan (M00023)
Histidine biosynthesis, PRPP => histidine (M00026)
Ornithine biosynthesis, glutamate => ornithine (M00028)
Citrate cycle, first carbon oxidation, oxaloacetate => 2-oxoglutarate (M00010)
Glycolysis, core module involving three-carbon compounds (M00002)
PRPP biosynthesis, ribose-5P => PRPP (M00005)
Pentose phosphate pathway, non-oxidative phase, fructose-6P => ribose-5P (M00007)
Proline biosynthesis, glutamate => proline (M00015)
Lysine biosynthesis, succinyl-DAP pathway, aspartate => lysine (M00016)
Threonine biosynthesis, aspartate => homoserine => threonine (M00018)
Isoleucine biosynthesis, threonine => 2-oxobutanoate => isoleucine (M00570)
Leucine biosynthesis, 2-oxoisovalerate => 2-oxoisocaproate (M00432)
Arginine biosynthesis, ornithine => arginine (M00844)
